# Nitrogen cycle - Candidatus Mycobacterium wuenschmannii
KEGG pathway mwu01310
Organism: Candidatus Mycobacterium wuenschmannii (Prokaryotes > Bacteria > Actinomycetota > Mycobacterium)
Derived from the reference map by orthology, which does not show that the pathway is active here.
Class: Pathway map

[Reactions]
Nitrite => Ammonia. Ammonia + 3 NAD+ + 2 H2O <=> Nitrite + 3 NADH + 3 H+ (R00787, EC 1.7.1.15). Catalysed by nitrite reductase (NADH) large subunit: nirB (PT015_04380); nitrite reductase (NADH) small subunit: nirD (PT015_04375).
